Peptide metabolism in Clostridium botulinum E1 str. 'BoNT E Beluga'
Subsystem of AGORA 1.03 Clostridium botulinum E1 str. 'BoNT E Beluga', a genome-scale metabolic model of Clostridium botulinum E1 str. 'BoNT E Beluga'. It holds 18 reactions and 4 genes.

1. Hydrolysis of L-alanyl-L-aspartate
   L-alanyl-L-aspartate + Water ⇌ L-alanine + L-aspartate(1-)  (cytosol)
   Genes: ((g.2143.peg.1767 or g.2143.peg.2768)) or ((g.2143.peg.2632)) or ((g.2143.peg.2733))

2. Hydrolysis of L-alanyl-L-glutamine
   L-alanyl-L-glutamine + Water ⇌ L-alanine + L-glutamine  (cytosol)
   Genes: ((g.2143.peg.1767 or g.2143.peg.2768)) or ((g.2143.peg.2632)) or ((g.2143.peg.2733))

3. Hydrolysis of L-alanyl-L-glutamate
   L-alanyl-L-glutamate + Water ⇌ L-alanine + L-glutamate(1-)  (cytosol)
   Genes: ((g.2143.peg.1767 or g.2143.peg.2768)) or ((g.2143.peg.2632)) or ((g.2143.peg.2733))

4. Hydrolysis of L-alanylglycine
   L-alanylglycine + Water ⇌ L-alanine + Glycine  (cytosol)
   Genes: ((g.2143.peg.1767 or g.2143.peg.2768)) or ((g.2143.peg.2632)) or ((g.2143.peg.2733))

5. Hydrolysis of L-alanyl-L-histidine
   L-alanyl-L-histidine + Water ⇌ L-alanine + L-histidine  (cytosol)
   Genes: ((g.2143.peg.2768 or g.2143.peg.1767)) or ((g.2143.peg.2632)) or ((g.2143.peg.2733))

6. Hydrolysis of L-alanyl-L-leucine
   L-alanyl-L-leucine + Water ⇌ L-alanine + L-leucine  (cytosol)
   Genes: ((g.2143.peg.1767 or g.2143.peg.2768)) or ((g.2143.peg.2632)) or ((g.2143.peg.2733))

7. Hydrolysis of L-alanyl-L-threonine
   L-alanyl-L-threonine + Water ⇌ L-alanine + L-threonine  (cytosol)
   Genes: ((g.2143.peg.2768 or g.2143.peg.1767)) or ((g.2143.peg.2632)) or ((g.2143.peg.2733))

8. Hydrolysis of L-methionyl-L-alanine
   Water + L-methionyl-L-alanine ⇌ L-alanine + L-methionine  (cytosol)
   Genes: ((g.2143.peg.1767 or g.2143.peg.2768)) or ((g.2143.peg.2632)) or ((g.2143.peg.2733))

9. Hydrolysis of Glycyl-L-methionine
   Glycyl-L-methionine + Water ⇌ Glycine + L-methionine  (cytosol)
   Genes: ((g.2143.peg.1767 or g.2143.peg.2768)) or ((g.2143.peg.2632)) or ((g.2143.peg.2733))

10. Hydrolysis of Glycyl-L-asparagine
   Glycyl-L-asparagine + Water ⇌ L-asparagine + Glycine  (cytosol)
   Genes: ((g.2143.peg.1767 or g.2143.peg.2768)) or ((g.2143.peg.2632)) or ((g.2143.peg.2733))

11. Hydrolysis of Glycyl-L-aspartate
   Glycyl-L-aspartate + Water ⇌ L-aspartate(1-) + Glycine  (cytosol)
   Genes: ((g.2143.peg.1767 or g.2143.peg.2768)) or ((g.2143.peg.2632)) or ((g.2143.peg.2733))

12. Hydrolysis of Glycyl-L-glutamine
   Glycyl-L-glutamine + Water ⇌ L-glutamine + Glycine  (cytosol)
   Genes: ((g.2143.peg.2768 or g.2143.peg.1767)) or ((g.2143.peg.2632)) or ((g.2143.peg.2733))

13. Hydrolysis of Glycyl-L-glutamate
   Glycyl-L-glutamate + Water ⇌ L-glutamate(1-) + Glycine  (cytosol)
   Genes: ((g.2143.peg.1767 or g.2143.peg.2768)) or ((g.2143.peg.2632)) or ((g.2143.peg.2733))

14. Hydrolysis of Glycylleucine, EC 3.4.11.2
   Glycylleucine + Water ⇌ Glycine + L-leucine  (cytosol)
   Genes: ((g.2143.peg.2768 or g.2143.peg.1767)) or ((g.2143.peg.2632)) or ((g.2143.peg.2733))

15. Hydrolysis of Glycylphenylalanine, EC 3.4.11.2, 3.4.13
   Glycylphenylalanine + Water ⇌ Glycine + L-phenylalanine  (cytosol)
   Genes: ((g.2143.peg.1767 or g.2143.peg.2768)) or ((g.2143.peg.2632)) or ((g.2143.peg.2733))

16. Hydrolysis of Prolylglycine, EC 3.4.13.18
   Glycylproline + Water ⇌ Glycine + L-proline  (cytosol)
   Genes: ((g.2143.peg.1767 or g.2143.peg.2768)) or ((g.2143.peg.2632)) or ((g.2143.peg.2733))

17. Hydrolysis of Glycyl-L-tyrosine
   Glycyl-L-tyrosine + Water ⇌ Glycine + L-tyrosine  (cytosol)
   Genes: ((g.2143.peg.2768 or g.2143.peg.1767)) or ((g.2143.peg.2632)) or ((g.2143.peg.2733))

18. Gly-Cys aminopeptidase
   Gly-Cys + Water → L-cysteine + Glycine  (cytosol)
   Genes: ((g.2143.peg.1767 or g.2143.peg.2768)) or ((g.2143.peg.2632)) or ((g.2143.peg.2733))